Organism: Rattus norvegicus
Category: Metabolic

Description
Phosphatidylethanolamines (PE) are a class of phospholipids that incorporate a phosphoric acid headgroup into a diacylglycerol backbone. They are the second most abundant phospholipid in eukaryotic cell membranes, and contrary to phosphatidylcholine, it is concentrated with phosphatidylserine in the cell membrane's inner leaflet. In the visualization, all enzymes that are dark green in colour are membrane-localized. The first pathway synthesizes phosphatidylethanolamine from ethanolamine via the Kennedy pathway. First, the cytosol-localized enzyme choline/ethanolamine kinase catalyzes the conversion of choline into phosphocholine. Second, choline-phosphate cytidylyltransferase, localized to the endoplasmic reticulum membrane, catalyzes the conversion of phosphocholine to CDP-choline. Last, choline/ethanolaminephosphotransferase catalyzes phosphatidylcholine biosynthesis from CDP-choline. It requires either magnesium or manganese ions as cofactors. Phosphatidylethanolamine is also synthesized from phosphatidylserine at the mitochondrial inner membrane by phosphatidylserine decarboxylase. Phosphatidylserine, itself, is synthesized using a base-exchange reaction with phosphatidylcholine. This reaction is catalyzed by phosphatidylserine synthase which is located in the endoplasmic reticulum membrane.

Reactions and transport
1. PC(20:3(5Z,8Z,11Z)/22:5(4Z,7Z,10Z,13Z,16Z)) + L-Serine => PS(20:3(5Z,8Z,11Z)/22:5(4Z,7Z,10Z,13Z,16Z)) + Choline; catalyst: Phosphatidylserine synthase 1 (Ptdss1); EC 2.7.8.-
2. Transport: PS(20:3(5Z,8Z,11Z)/22:5(4Z,7Z,10Z,13Z,16Z)) [Endoplasmic Reticulum Membrane] => PS(20:3(5Z,8Z,11Z)/22:5(4Z,7Z,10Z,13Z,16Z)) [Mitochondrial Inner Membrane]
3. PS(20:3(5Z,8Z,11Z)/22:5(4Z,7Z,10Z,13Z,16Z)) => PE(20:3(5Z,8Z,11Z)/22:5(4Z,7Z,10Z,13Z,16Z)) + Carbon dioxide; catalyst: Phosphatidylserine decarboxylase proenzyme, mitochondrial (Pisd)
4. Transport: PE(20:3(5Z,8Z,11Z)/22:5(4Z,7Z,10Z,13Z,16Z)) [Endoplasmic Reticulum Membrane] => PE(20:3(5Z,8Z,11Z)/22:5(4Z,7Z,10Z,13Z,16Z)) [Mitochondrial Inner Membrane]
5. Ethanolamine + Adenosine triphosphate => Adenosine diphosphate + Hydrogen Ion + O-Phosphoethanolamine; catalyst: Choline/ethanolamine kinase (Chka); EC 2.7.1.82
6. Cytidine triphosphate + O-Phosphoethanolamine => CDP-Ethanolamine + Pyrophosphate; catalyst: Ethanolamine-phosphate cytidylyltransferase (Pcyt2); EC 2.7.7.14
7. CDP-Ethanolamine + DG(20:3(5Z,8Z,11Z)/22:5(4Z,7Z,10Z,13Z,16Z)/0:0) => Cytidine monophosphate + PE(20:3(5Z,8Z,11Z)/22:5(4Z,7Z,10Z,13Z,16Z)); catalyst: Cholinephosphotransferase 1 (Chpt1)

Linked pathways
Phosphatidylcholine Biosynthesis via PC(20:3(5Z,8Z,11Z)/22:5(4Z,7Z,10Z,13Z,16Z))

Proteins
Phosphatidylserine decarboxylase proenzyme, mitochondrial (Pisd, D3ZAW2); Phosphatidylserine synthase 1 (Ptdss1, Q5PQL5); Ethanolamine-phosphate cytidylyltransferase (Pcyt2, O88637); Choline kinase alpha (Chka, Q01134); Cholinephosphotransferase 1 (Chpt1, Q66H21)

Metabolites
Adenosine diphosphate; Adenosine triphosphate; CDP-Ethanolamine; Carbon dioxide; Choline; Cytidine monophosphate; Cytidine triphosphate; DG(20:3(5Z,8Z,11Z)/22:5(4Z,7Z,10Z,13Z,16Z)/0:0); Ethanolamine; Hydrogen Ion; L-Serine; O-Phosphoethanolamine; PC(20:3(5Z,8Z,11Z)/22:5(4Z,7Z,10Z,13Z,16Z)); PE(20:3(5Z,8Z,11Z)/22:5(4Z,7Z,10Z,13Z,16Z)); PS(20:3(5Z,8Z,11Z)/22:5(4Z,7Z,10Z,13Z,16Z)); Pyrophosphate

Pathway: Phosphatidylethanolamine Biosynthesis PE(20:3(5Z,8Z,11Z)/22:5(4Z,7Z,10Z,13Z,16Z)) (SMP0087819, PW088838)